Lactobacillus paralimentarius DSM 13961 = JCM 10707 (Tjmoutinho/Lactobacillus): Fructose and mannose metabolism
Organism: Companilactobacillus paralimentarius
7 reactions and 11 genes.
The model file names no subsystems; reactions are grouped by the subsystem or pathway that their identifiers have in BiGG, VMH, KEGG or MetaCyc, so a group may be only a fragment of its pathway.

reaction | equation | compartment | EC | gene rule | PMID
ATP:6-deoxy-L-galactose 1-phosphotransferase | ATP + L-Fucose ⇌ ADP + H+ + L-Fucose 1-phosphate | cytosol | 2.7.1.52 | 1423765_._3_._peg_._645 | -
ATP:D-fructose 1-phosphotransferase | ATP + D-Fructose ⇌ ADP + H+ + D-fructose-1-phosphate | cytosol | 2.7.1.3 | 1423765_._3_._peg_._1566 | -
ATP:D-fructose-1-phosphate 6-phosphotransferase | ATP + D-fructose-1-phosphate ⇌ ADP + H+ + D-fructose-1,6-bisphosphate | cytosol | 2.7.1.56 | 1423765_._3_._peg_._645 or 1423765_._3_._peg_._1857 | -
D-Fructose 1-phosphate D-glyceraldehyde-3-phosphate-lyase | D-fructose-1-phosphate ⇌ Glycerone-phosphate + D-Glyceraldehyde | cytosol | 4.1.2.13 | 1423765_._3_._peg_._1834 | -
L-Rhamnulose-1-phosphate lactaldehyde-lyase | L-Rhamnulose 1-phosphate ⇌ Glycerone-phosphate + L-Lactaldehyde | cytosol | 4.1.2.19 | 1423765_._3_._peg_._476 or (1423765_._3_._peg_._2191 or 1423765_._3_._peg_._2192 or 1423765_._3_._peg_._2193) | -
ATP:D-glyceraldehyde 3-phosphotransferase | ATP + D-Glyceraldehyde ⇌ ADP + H+ + Glyceraldehyde3-phosphate | cytosol | 2.7.1.28 | 1423765_._3_._peg_._671 or 1423765_._3_._peg_._672 | -
D-Mannose 6-phosphate 1,6-phosphomutase | D-mannose-6-phosphate ⇌ D-Mannose1-phosphate | cytosol | 5.4.2.8 | 1423765_._3_._peg_._1706 | -

Genes: 1423765_._3_._peg_._671, 1423765_._3_._peg_._672, 1423765_._3_._peg_._645, 1423765_._3_._peg_._1857, 1423765_._3_._peg_._1566, 1423765_._3_._peg_._1834, 1423765_._3_._peg_._476, 1423765_._3_._peg_._2191, 1423765_._3_._peg_._2192, 1423765_._3_._peg_._2193, 1423765_._3_._peg_._1706